Oxidative phosphate pentose cycle in Arabidopsis thaliana
Subsystem of Model Exported from COBRA Toolbox (emilpaulitz/PCM), a genome-scale metabolic model of Arabidopsis thaliana. It holds 8 reactions and 18 genes.

1. alpha-D-Glucose 6-phosphate ketol-isomerase (R02739), EC 5.3.1.9, 5.1.3.15
   alpha-D-Glucose 6-phosphate <=> 2 H+, proton + beta-D-glucose 6-phosphate  (chloroplast)
   Genes: lcl_NC_050097.1_prot_NP_001168977.1_4463 or lcl_NC_050102.1_prot_NP_001355255.1_2425 or lcl_NC_050102.1_prot_XP_008651420.1_2426

2. D-xylulose-5-phosphate:thiamin diphosphate glycolaldehydetransferase; (R06861), EC 2.2.1.1
   ThPP, Thiamine pyrophosphate + 2 H+, proton + Xylulose 5-phosphate <=> Glyceraldehyde 3-phosphate + alpha,beta-Dihydroxyethyl-TPP  (chloroplast)
   Genes: lcl_NC_050104.1_prot_NP_001145984.1_799 or lcl_NC_050104.1_prot_XP_008658482.2_800

3. sedoheptulose-7-phosphate:D-glyceraldehyde-3-phosphate glyceronetransferase (R08575), EC 2.2.1.2
   2 H+, proton + Glyceraldehyde 3-phosphate + Sedoheptulose 7-phosphate <=> D-Fructose 6-phosphate + Erythrose 4-phosphate  (chloroplast)
   Genes: LOC100284080 or LOC100284307 or lcl_NC_050098.1_prot_NP_001150674.1_3081 or lcl_NC_050103.1_prot_NP_001150450.1_3958

4. alpha-D-Glucose 6-phosphate ketol-isomerase (R02740), EC 5.3.1.9
   alpha-D-Glucose 6-phosphate <=> D-Fructose 6-phosphate  (chloroplast)
   Genes: LOC100281592 or lcl_NC_050097.1_prot_NP_001168977.1_4463 or lcl_NC_050102.1_prot_NP_001355255.1_2425 or lcl_NC_050102.1_prot_XP_008651420.1_2426

5. D-sedoheptulose-7-phosphate:thiamin diphosphate glycolaldehydetransferase (R06863), EC 2.2.1.1
   ThPP, Thiamine pyrophosphate + 2 H+, proton + Sedoheptulose 7-phosphate <=> D-Ribose 5-phosphate + alpha,beta-Dihydroxyethyl-TPP  (chloroplast)
   Genes: lcl_NC_050104.1_prot_NP_001145984.1_799 or lcl_NC_050104.1_prot_XP_008658482.2_800

6. D-ribose-5-phosphate aldose-ketose-isomerase (R01056), EC 5.3.1.6
   D-Ribose 5-phosphate <=> Ribulose 5-phosphate  (chloroplast)
   Genes: LOC100284771

7. D-Ribulose-5-phosphate 3-epimerase (R01529), EC 5.1.3.1
   Ribulose 5-phosphate <=> Xylulose 5-phosphate  (chloroplast)
   Genes: LOC100274365 or LOC100282201 or lcl_NC_050096.1_prot_NP_001142197.1_705 or lcl_NC_050096.1_prot_XP_020403941.2_706

8. beta-D-glucose-6-phosphate:NADP+ 1-oxoreductase (R02736), EC 1.1.1.49
   Nicotinamide adenine dinucleotide phosphate + beta-D-glucose 6-phosphate => Nicotinamide adenine dinucleotide phosphate - reduced + H+, proton + Glucono-delta-lactone-6-phosphate  (chloroplast)
   Genes: LOC100304292 or lcl_NC_050096.1_prot_NP_001169871.1_2705 or lcl_NC_050105.1_prot_NP_001352992.1_1941